Thiamine metabolism in Aggregatibacter actinomycetemcomitans
Subsystem of 714.700 (emmamglass/ProbioticsAndWomensHealth), a genome-scale metabolic model of Aggregatibacter actinomycetemcomitans. It holds 6 reactions and 7 genes.
The model file names no subsystems; reactions are grouped by the subsystem or pathway that their identifiers have in BiGG, VMH, KEGG or MetaCyc, so a group may be only a fragment of its pathway.
The model names genes by KEGG entries, such as aat:D11S_1152. These are probably homologs, not this organism's own genes.

- Toxopyrimidine + ATP <=> ADP + H+ + 4-Amino-5-phosphomethyl-2-methylpyrimidine in the cytosol. Hydroxymethylpyrimidine Kinase (Phosphorylating) (EC 2.7.1.49), encoded by aat:D11S_1152.
- 4-Amino-5-phosphomethyl-2-methylpyrimidine + ATP <=> 4-Amino-2-methyl-5-diphosphomethylpyrimidine + ADP in the cytosol. Hydroxymethylpyrimidine Phosphokinase (EC 2.7.4.7), encoded by aat:D11S_1152.
- Pyruvate + H+ + Glyceraldehyde3-phosphate => CO2 + 1-deoxy-D-xylulose5-phosphate in the cytosol. 1-Deoxy-D-Xylulose-5-Phosphate Synthase (EC 2.2.1.7), encoded by aat:D11S_1286.
- Thiamine phosphate + ATP => ADP + TPP in the cytosol. ATP:thiamin-phosphate phosphotransferase (EC 2.7.4.16), encoded by aah:CF65_01628 or mmg:MTBMA_c17820.
- H2O + TPP <=> Phosphate + H+ + Thiamine phosphate in the cytosol. Thiamin Diphosphate Phosphohydrolase (EC 3.6.1.15), encoded by aao:ANH9381_1301 or psuu:Psuf_007680.
- H2O + Thiamine phosphate => Thiamin + Phosphate + H+ in the cytosol. Rxnqt-4191.D (EC 3.1.3.-, 3.1.3.100, 3.1.3.2), encoded by llm:llmg_1854 or aao:ANH9381_1301 or psuu:Psuf_007680.

Genes: aah:CF65_01628, mmg:MTBMA_c17820, llm:llmg_1854, aao:ANH9381_1301, psuu:Psuf_007680, aat:D11S_1152, aat:D11S_1286